FNEB6-bin-6 (celawson87/reverseEcology): Cysteine and methionine metabolism
Organism: an organism or community that the file does not name
14 reactions and 16 genes.
The model file names no subsystems; reactions are grouped by the subsystem or pathway that their identifiers have in BiGG, VMH, KEGG or MetaCyc, so a group may be only a fragment of its pathway.

1. acetyl CoA L serine O acetyltransferase, EC 2.3.1.30
   Acetyl-CoA + L-Serine → CoA + O-Acetyl-L-serine  (cytosol)
   Genes: FNEB6-bin-6_CDS_4833

2. O3 acetyl L serine hydrogen sulfide 2 amino 2 carboxyethyltransferase, EC 2.5.1.47, 2.5.1.65
   H2S + O-Acetyl-L-serine → Acetate + L-Cysteine  (cytosol)
   Genes: FNEB6-bin-6_CDS_4832

3. L Cysteine hydrogen sulfide lyase deaminating pyruvate forming, EC 4.1.99.1, 4.4.1.1, 4.4.1.28
   H2O + L-Cysteine → NH3 + Pyruvate + H+ + H2S  (cytosol)
   Genes: FNEB6-bin-6_CDS_6144 or FNEB6-bin-6_CDS_5742

4. D cysteine sulfide lyase deaminating pyruvate forming, EC 4.4.1.15
   H2O + D-Cysteine ⇌ NH3 + Pyruvate + H+ + H2S  (cytosol)
   Genes: FNEB6-bin-6_CDS_8491

5. 3-Mercaptopyruvate:cyanide sulfurtransferase, EC 2.8.1.2
   Sulfite + Mercaptopyruvate ⇌ Pyruvate + H2S2O3  (cytosol)
   Genes: FNEB6-bin-6_CDS_7046

6. O acetyl L homoserine acetate lyase L homocysteine forming
   H2S2O3 + O-Acetyl-L-homoserine + trdrd → Acetate + H+ + Sulfite + Homocysteine + trdox  (cytosol)
   Genes: FNEB6-bin-6_CDS_5018 or FNEB6-bin-6_CDS_4867

7. 5-Methyltetrahydrofolate:L-homocysteine S-methyltransferase, EC 2.1.1.13
   Homocysteine + 5-Methyltetrahydrofolate ⇌ L-Methionine + Tetrahydrofolate  (cytosol)
   Genes: FNEB6-bin-6_CDS_7970 or FNEB6-bin-6_CDS_7971

8. ATP L methionine S adenosyltransferase, EC 2.5.1.6
   H2O + ATP + L-Methionine → Phosphate + PPi + S-Adenosyl-L-methionine + H+  (cytosol)
   Genes: FNEB6-bin-6_CDS_6268

9. L-methionine:oxidized-thioredoxin S-oxidoreductase, EC 1.8.4.13, 1.8.4.14
   H2O + L-Methionine + trdox ⇌ L-Methionine S-oxide + trdrd  (cytosol)
   Genes: FNEB6-bin-6_CDS_8463

10. S-Adenosyl-L-homocysteine hydrolase, EC 3.3.1.1
   H2O + S-Adenosyl-homocysteine ⇌ Homocysteine + Adenosine  (cytosol)
   Genes: FNEB6-bin-6_CDS_7858 or FNEB6-bin-6_CDS_7613

11. O4 succinyl L homoserine hydrogen sulfide S 3 amino 3 carboxypropyltransferase, EC 2.5.1.-, 2.5.1.48
   H2S + O-Succinyl-L-homoserine → Succinate + Homocysteine  (cytosol)
   Genes: FNEB6-bin-6_CDS_4867 or FNEB6-bin-6_CDS_5018

12. O acetyl L homoserine hydrogen sulfide S 3 amino 3 carboxypropyltransferase, EC 2.5.1.49, 4.2.99.10
   H2S + O-Acetyl-L-homoserine → Acetate + Homocysteine  (cytosol)
   Genes: FNEB6-bin-6_CDS_5018 or FNEB6-bin-6_CDS_4867

13. Acetyl-CoA:L-homoserine O-acetyltransferase, EC 2.3.1.31
   Acetyl-CoA + L-Homoserine → CoA + O-Acetyl-L-homoserine  (cytosol)
   Genes: FNEB6-bin-6_CDS_4868

14. 3-Mercaptolactate:NAD+ oxidoreductase, EC 1.1.1.27
   NAD + 3-Mercaptolactate ⇌ NADH + H+ + Mercaptopyruvate  (cytosol)
   Genes: FNEB6-bin-6_CDS_5749

Genes: FNEB6-bin-6_CDS_4833, FNEB6-bin-6_CDS_4832, FNEB6-bin-6_CDS_4867, FNEB6-bin-6_CDS_5018, FNEB6-bin-6_CDS_6144, FNEB6-bin-6_CDS_5742, FNEB6-bin-6_CDS_8491, FNEB6-bin-6_CDS_6268, FNEB6-bin-6_CDS_7046, FNEB6-bin-6_CDS_8463, FNEB6-bin-6_CDS_4868, FNEB6-bin-6_CDS_5749, FNEB6-bin-6_CDS_7970, FNEB6-bin-6_CDS_7971, FNEB6-bin-6_CDS_7858, FNEB6-bin-6_CDS_7613